Fructose and mannose metabolism in Actinomyces israelii DSM 43320
Subsystem of EMBL GEMs Actinomyces israelii DSM 43320, a genome-scale metabolic model of Actinomyces israelii DSM 43320. It holds 3 reactions and 3 genes.
The model file names no subsystems; reactions are grouped by the subsystem or pathway that their identifiers have in BiGG, VMH, KEGG or MetaCyc, so a group may be only a fragment of its pathway.

- D-Fructose 1-phosphate ⇌ Dihydroxyacetone phosphate + D-Glyceraldehyde in the cytosol. D Fructose 1 phosphate D glyceraldehyde 3 phosphate lyase (EC 4.1.2.13), encoded by WP_043563762.1.
- H+ [extracellular space] + L-Rhamnose [extracellular space] → H+ [cytosol] + L-Rhamnose [cytosol]. L-rhamnose transport via proton symport, encoded by WP_052374892.1.
- Nicotinamide adenine dinucleotide + D-Sorbitol → D-Fructose + H+ + Nicotinamide adenine dinucleotide - reduced in the cytosol. D sorbitol dehydrogenase  D fructose producing (EC 1.1.1.15), encoded by WP_043559696.1.